Nitrotoluene degradation in Klebsiella michiganensis
Subsystem of 1134687.230 (emmamglass/ProbioticsAndWomensHealth), a genome-scale metabolic model of Klebsiella michiganensis. It holds 4 reactions and 6 genes.
The model file names no subsystems; reactions are grouped by the subsystem or pathway that their identifiers have in BiGG, VMH, KEGG or MetaCyc, so a group may be only a fragment of its pathway.
Identifiers like kox:KOX_22095 are KEGG genes, often of other species, which seem to stand in for this genome's matching genes.

1. rxn07804 (rxn07804_c), EC 1.-.-.-
   Trinitrotoluene + 2 NADPH + 2 H+ <-> 4-Hydroxylamino-2,6-dinitrotoluene + H2O + 2 NADP  (cytosol)
   Genes: kox:KOX_22095 or koc:AB185_28535 or care:LT85_0244 or kom:HR38_14220 or sry:M621_16210

2. rxn07807 (rxn07807_c), EC 1.-.-.-
   2 NADH + 2 H+ + Trinitrotoluene <-> H2O + 2 NAD + 4-Hydroxylamino-2,6-dinitrotoluene  (cytosol)
   Genes: kox:KOX_22095 or koc:AB185_28535 or care:LT85_0244 or kom:HR38_14220 or sry:M621_16210

3. rxn07832 (rxn07832_c), EC 1.-.-.-
   2 NADH + 2 H+ + Trinitrotoluene <-> 2-Hydroxylamino-4,6-dinitrotoluene + H2O + 2 NAD  (cytosol)
   Genes: kox:KOX_22095 or koc:AB185_28535 or care:LT85_0244 or kom:HR38_14220 or sry:M621_16210

4. acetyl-CoA:2,4-diamino-6-nitrotoluene N-acetyltransferase (rxn07826_c), EC 2.3.1.5
   2,4-Diamino-6-nitrotoluene + Acetyl-CoA -> 4-Acetamido-2-amino-6-nitrotoluene + CoA  (cytosol)
   Genes: mthd:A3224_07940